Pathway: Riboflavin metabolism - Aminobacter sp. Y103A
KEGG pathway amis00740
Organism: Aminobacter sp. Y103A (Prokaryotes > Bacteria > Alphaproteobacteria > Aminobacter)
The steps and any description are KEGG's general ones. This genome's genes are matched to them by orthology.
Class: Metabolism > Metabolism of cofactors and vitamins

Riboflavin biosynthesis, plants and bacteria, GTP => riboflavin/FMN/FAD (module M00125, partly present):
1. GTP => 2,5-Diamino-6-(5-phospho-D-ribosylamino)pyrimidin-4(3H)-one. GTP + 4 H2O <=> Formate + 2,5-Diamino-6-(5-phospho-D-ribosylamino)pyrimidin-4(3H)-one + 2 Orthophosphate (R00425, EC 3.5.4.25). Catalysed by 3,4-dihydroxy 2-butanone 4-phosphate synthase / GTP cyclohydrolase II: Amn_15980.
2. 2,5-Diamino-6-(5-phospho-D-ribosylamino)pyrimidin-4(3H)-one => 5-Amino-6-(5'-phosphoribosylamino)uracil. 2,5-Diamino-6-(5-phospho-D-ribosylamino)pyrimidin-4(3H)-one + H2O <=> 5-Amino-6-(5'-phosphoribosylamino)uracil + Ammonia (R03459, EC 3.5.4.26). Catalysed by diaminohydroxyphosphoribosylaminopyrimidine deaminase / 5-amino-6-(5-phosphoribosylamino)uracil reductase: Amn_23870.
3. 5-Amino-6-(5'-phosphoribosylamino)uracil => 5-Amino-6-(5'-phospho-D-ribitylamino)uracil. 5-Amino-6-(5'-phospho-D-ribitylamino)uracil + NADP+ <=> 5-Amino-6-(5'-phosphoribosylamino)uracil + NADPH + H+ (R03458, EC 1.1.1.193). Catalysed by diaminohydroxyphosphoribosylaminopyrimidine deaminase / 5-amino-6-(5-phosphoribosylamino)uracil reductase: Amn_23870.
4. 5-Amino-6-(5'-phospho-D-ribitylamino)uracil => 5-Amino-6-(1-D-ribitylamino)uracil. Reaction R07280. No gene is listed for this step.
5. New starting compound: D-Ribulose 5-phosphate => L-3,4-Dihydroxybutan-2-one 4-phosphate. D-Ribulose 5-phosphate <=> L-3,4-Dihydroxybutan-2-one 4-phosphate + Formate (R07281, EC 4.1.99.12). Catalysed by 3,4-dihydroxy 2-butanone 4-phosphate synthase / GTP cyclohydrolase II: Amn_15980.
6. 5-Amino-6-(1-D-ribitylamino)uracil + L-3,4-Dihydroxybutan-2-one 4-phosphate => 6,7-Dimethyl-8-(D-ribityl)lumazine. 5-Amino-6-(1-D-ribitylamino)uracil + L-3,4-Dihydroxybutan-2-one 4-phosphate <=> 6,7-Dimethyl-8-(D-ribityl)lumazine + 2 H2O + Orthophosphate (R04457, EC 2.5.1.78). Catalysed by 6,7-dimethyl-8-ribityllumazine synthase: Amn_23890, Amn_40850.
7. 6,7-Dimethyl-8-(D-ribityl)lumazine => Riboflavin. 2 6,7-Dimethyl-8-(D-ribityl)lumazine <=> Riboflavin + 5-Amino-6-(1-D-ribitylamino)uracil (R00066, EC 2.5.1.9). Catalysed by riboflavin synthase: Amn_23880.
8. Riboflavin => FMN. ATP + Riboflavin <=> ADP + FMN (R00549, EC 2.7.1.26). Catalysed by riboflavin kinase / FMN adenylyltransferase: Amn_22240, Amn_pb00410.
9. FMN => FAD. ATP + FMN <=> Diphosphate + FAD (R00161, EC 2.7.7.2). Catalysed by riboflavin kinase / FMN adenylyltransferase: Amn_22240, Amn_pb00410.

Further reactions:
* Reduced FMN => Dimethylbenzimidazole. Reduced FMN + Oxygen <=> Dimethylbenzimidazole + D-Erythrose 4-phosphate + H2O (R09083, EC 1.13.11.79). Catalysed by 5,6-dimethylbenzimidazole synthase: Amn_43100.
* Dimethylallyl phosphate + Reduced FMN => Prenylated FMNH2. Dimethylallyl phosphate + Reduced FMN <=> Prenylated FMNH2 + Orthophosphate (R11225, EC 2.5.1.129). Catalysed by flavin prenyltransferase: Amn_14950.
* FMN => Reduced FMN. Reduced FMN + NADP+ <=> FMN + NADPH + H+ (R05706, EC 1.5.1.38). Catalysed by FMN reductase: Amn_14830, Amn_48830.
